Biosynthesis of nucleotide sugars - Paenilisteria newyorkensis
KEGG pathway lnw01250
Organism: Paenilisteria newyorkensis (Prokaryotes > Bacteria > Bacilli > Paenilisteria)
Genes are placed on KEGG's reference pathway by orthology. The organism may not use every step.
Class: Pathway map

[UDP-MurNAc biosynthesis, Fru-6P => UDP-MurNAc (module M00995, complete in this genome)]
1) D-Fructose 6-phosphate => D-Glucosamine 6-phosphate. L-Glutamine + D-Fructose 6-phosphate <=> L-Glutamate + D-Glucosamine 6-phosphate (R00768, EC 2.6.1.16). Catalysed by glutamine---fructose-6-phosphate transaminase (isomerizing): glmS (OTR81_09695).
2) D-Glucosamine 6-phosphate => alpha-D-Glucosamine 1-phosphate. alpha-D-Glucosamine 1-phosphate <=> D-Glucosamine 6-phosphate (R02060, EC 5.4.2.10). Catalysed by phosphoglucosamine mutase: glmM (OTR81_09575).
3) alpha-D-Glucosamine 1-phosphate => N-Acetyl-alpha-D-glucosamine 1-phosphate. Acetyl-CoA + alpha-D-Glucosamine 1-phosphate <=> CoA + N-Acetyl-alpha-D-glucosamine 1-phosphate (R05332, EC 2.3.1.157). Catalysed by bifunctional UDP-N-acetylglucosamine pyrophosphorylase / glucosamine-1-phosphate N-acetyltransferase: glmU (OTR81_07090).
4) N-Acetyl-alpha-D-glucosamine 1-phosphate => UDP-N-acetyl-alpha-D-glucosamine. UTP + N-Acetyl-alpha-D-glucosamine 1-phosphate <=> Diphosphate + UDP-N-acetyl-alpha-D-glucosamine (R00416, EC 2.7.7.23). Catalysed by bifunctional UDP-N-acetylglucosamine pyrophosphorylase / glucosamine-1-phosphate N-acetyltransferase: glmU.
5) UDP-N-acetyl-alpha-D-glucosamine => UDP-N-acetyl-3-(1-carboxyvinyl)-D-glucosamine. Phosphoenolpyruvate + UDP-N-acetyl-alpha-D-glucosamine <=> UDP-N-acetyl-3-(1-carboxyvinyl)-D-glucosamine + Orthophosphate (R00660, EC 2.5.1.7). Catalysed by UDP-N-acetylglucosamine 1-carboxyvinyltransferase: murA (OTR81_02335), OTR81_02475.
6) UDP-N-acetyl-3-(1-carboxyvinyl)-D-glucosamine => UDP-N-acetylmuramate. UDP-N-acetylmuramate + NAD+ <=> UDP-N-acetyl-3-(1-carboxyvinyl)-D-glucosamine + NADH + H+ (R03191, EC 1.3.1.98). Catalysed by UDP-N-acetylmuramate dehydrogenase: murB (OTR81_12695). Alternatively: UDP-N-acetylmuramate + NADP+ <=> UDP-N-acetyl-3-(1-carboxyvinyl)-D-glucosamine + NADPH + H+ (R03192, EC 1.3.1.98). Catalysed by UDP-N-acetylmuramate dehydrogenase: murB.

[UDP-Glc biosynthesis, Glc => UDP-Glc (module M00549, complete in this genome)]
1) alpha-D-Glucose => alpha-D-Glucose 6-phosphate. ATP + alpha-D-Glucose <=> ADP + alpha-D-Glucose 6-phosphate (R01786, EC 2.7.1.2). Catalysed by glucokinase: OTR81_13125.
2) alpha-D-Glucose 6-phosphate => D-Glucose 1-phosphate. D-Glucose 1-phosphate <=> alpha-D-Glucose 6-phosphate (R00959, EC 5.4.2.2). Catalysed by phosphoglucomutase: OTR81_02035, OTR81_14120.
3) D-Glucose 1-phosphate => UDP-glucose. UTP + D-Glucose 1-phosphate <=> Diphosphate + UDP-glucose (R00289, EC 2.7.7.9). Catalysed by UTP--glucose-1-phosphate uridylyltransferase: galU (OTR81_10210).

[UDP-Gal biosynthesis, Gal => UDP-Gal (module M00554, complete in this genome)]
1) alpha-D-Galactose => alpha-D-Galactose 1-phosphate. ATP + alpha-D-Galactose <=> ADP + alpha-D-Galactose 1-phosphate (R01092, EC 2.7.1.6). Catalysed by galactokinase: OTR81_02060.
2) alpha-D-Galactose 1-phosphate => UDP-alpha-D-galactose. UDP-glucose + alpha-D-Galactose 1-phosphate <=> D-Glucose 1-phosphate + UDP-alpha-D-galactose (R00955, EC 2.7.7.12). Catalysed by UDPglucose--hexose-1-phosphate uridylyltransferase: galT (OTR81_02050).

[UDP-ManNAcA biosynthesis, UDP-GlcNAc => UDP-ManNAcA (module M01014, complete in this genome)]
1) UDP-N-acetyl-alpha-D-glucosamine <=> UDP-N-acetyl-D-mannosamine (R00420, EC 5.1.3.14). Catalysed by UDP-N-acetylglucosamine 2-epimerase (non-hydrolysing): wecB (OTR81_02390).
2) UDP-N-acetyl-D-mannosamine => UDP-N-acetyl-D-mannosaminouronate. UDP-N-acetyl-D-mannosamine + 2 NAD+ + H2O <=> UDP-N-acetyl-D-mannosaminouronate + 2 NADH + 2 H+ (R03317, EC 1.1.1.336). Catalysed by UDP-N-acetyl-D-mannosaminuronic acid dehydrogenase: OTR81_04185, OTR81_05610, OTR81_06550, OTR81_06690, OTR81_08895.

[UDP-GalNAcA biosynthesis, UDP-GlcNAc => UDP-GalNAcA (module M01036, partly present)]
1) UDP-N-acetyl-alpha-D-glucosamine => UDP-N-acetyl-2-amino-2-deoxy-D-glucuronate. UDP-N-acetyl-alpha-D-glucosamine + 2 NAD+ + H2O <=> UDP-N-acetyl-2-amino-2-deoxy-D-glucuronate + 2 NADH + 2 H+ (R00421, EC 1.1.1.136). Catalysed by UDP-N-acetyl-D-glucosamine/UDP-N-acetyl-D-galactosamine dehydrogenase: OTR81_07850; UDP-N-acetyl-D-glucosamine dehydrogenase: OTR81_05080, OTR81_06440, OTR81_06575, OTR81_06895, OTR81_09105, OTR81_09315, OTR81_11325.
2) UDP-N-acetyl-2-amino-2-deoxy-D-glucuronate <=> UDP-N-acetyl-D-galactosaminuronic acid. Reaction R08706. No gene is listed for this step.
3) From the substrate of step 1: UDP-N-acetyl-alpha-D-glucosamine <=> UDP-N-acetyl-D-galactosamine. Reaction R00418. No gene is listed for this step.
4) UDP-N-acetyl-D-galactosamine => UDP-N-acetyl-D-galactosaminuronic acid. UDP-N-acetyl-D-galactosamine + 2 NAD+ + H2O <=> UDP-N-acetyl-D-galactosaminuronic acid + 2 NADH + 2 H+ (R06894, EC 1.1.1.-). Catalysed by UDP-N-acetyl-D-glucosamine/UDP-N-acetyl-D-galactosamine dehydrogenase: OTR81_07850.

[Further reactions]
  UDP-N-acetyl-alpha-D-glucosamine => UDP-2-acetamido-4-dehydro-2,6-dideoxyglucose. UDP-N-acetyl-alpha-D-glucosamine <=> UDP-2-acetamido-4-dehydro-2,6-dideoxyglucose + H2O (R10266, EC 4.2.1.135). Catalysed by UDP-N-acetylglucosamine 4,6-dehydratase: OTR81_06435, OTR81_06580, OTR81_07840.
  D-Fructose 6-phosphate <=> D-Mannose 6-phosphate. D-Mannose 6-phosphate <=> D-Fructose 6-phosphate (R00772, EC 5.3.1.8). Catalysed by mannose-6-phosphate isomerase: manA (OTR81_00650).
  1,6-Anhydro-N-acetyl-beta-muramate => N-Acetylmuramic acid 6-phosphate. ATP + 1,6-Anhydro-N-acetyl-beta-muramate + H2O <=> ADP + N-Acetylmuramic acid 6-phosphate (R12755, EC 2.7.1.170). Catalysed by anhydro-N-acetylmuramic acid kinase: anmK (OTR81_00125).
  UDP-glucose => UDP-glucuronate. UDP-glucose + H2O + 2 NAD+ <=> UDP-glucuronate + 2 NADH + 2 H+ (R00286, EC 1.1.1.22). Catalysed by UDPglucose 6-dehydrogenase: OTR81_04385, OTR81_07615, OTR81_08930.
  UDP-glucose <=> UDP-alpha-D-galactose (R00291, EC 5.1.3.2). Catalysed by UDP-glucose 4-epimerase: galE (OTR81_02055), OTR81_04360, OTR81_07630, OTR81_08925, OTR81_09120.
  D-Glucose 1-phosphate => ADP-glucose. ATP + D-Glucose 1-phosphate <=> Diphosphate + ADP-glucose (R00948, EC 2.7.7.27). Catalysed by glucose-1-phosphate adenylyltransferase: glgD (OTR81_15400), OTR81_15405.
  alpha-D-Glucose 6-phosphate <=> D-Fructose 6-phosphate (R13199, EC 5.3.1.9). Catalysed by glucose-6-phosphate isomerase: OTR81_08200.
  D-Fructose => D-Fructose 6-phosphate. ATP + D-Fructose <=> ADP + D-Fructose 6-phosphate (R00760, EC 2.7.1.4). Catalysed by fructokinase: OTR81_09380.

[Modules complete in this genome]
  UDP-Glc biosynthesis, Glc => UDP-Glc (M00549)
  UDP-Gal biosynthesis, Gal => UDP-Gal (M00554)
  UDP-GlcNAc biosynthesis, prokaryotes, Fru-6P => UDP-GlcNAc (M00909)
  UDP-MurNAc biosynthesis, Fru-6P => UDP-MurNAc (M00995)
  UDP-ManNAcA biosynthesis, UDP-GlcNAc => UDP-ManNAcA (M01014)
